MEint885_SEED_model (celawson87/reverseEcology), a genome-scale metabolic model of an organism or community that the file does not name: subsystems with one or two reactions
The model file names no subsystems; reactions are grouped by the subsystem or pathway that their identifiers have in BiGG, VMH, KEGG or MetaCyc, so a group may be only a fragment of its pathway.

Streptomycin biosynthesis
- Inositol 3-phosphate + H2O → L-Inositol + H+ + Phosphate in the cytosol_0. 1D-myo-Inositol 3-phosphate phosphahydrolase (EC 3.1.3.25), encoded by kb|g.261705.CDS.199.

Thiamine metabolism
- Glyceraldehyde3-phosphate + H+ + Pyruvate → 1-deoxy-D-xylulose5-phosphate + CO2 in the cytosol_0. 1-Deoxy-D-xylulose-5-phosphate pyruvate-lyase (carboxylating) (EC 2.2.1.7), encoded by kb|g.261705.CDS.349 or kb|g.261705.CDS.337.
- Thiamine phosphate + ATP ⇌ ADP + TPP in the cytosol_0. ATP:thiamin-phosphate phosphotransferase (EC 2.7.4.16), encoded by kb|g.261705.CDS.476.

Folate biosynthesis
- ATP + Tetrahydrofolate + L-Glutamate → H+ + Phosphate + THF-L-glutamate + ADP in the cytosol_0. Tetrahydrofolate:L-glutamate gamma-ligase (ADP-forming) (EC 6.3.2.17), encoded by kb|g.261705.CDS.743 and kb|g.261705.CDS.743.
- Dihydropteroate + ATP + L-Glutamate → H+ + Dihydrofolate + Phosphate + ADP in the cytosol_0. 7,8-dihydropteroate:L-glutamate ligase (ADP-forming) (EC 6.3.2.17), encoded by kb|g.261705.CDS.743 and kb|g.261705.CDS.743.

Methane metabolism
- ATP + D-fructose-6-phosphate ⇌ ADP + D-fructose-1,6-bisphosphate in the cytosol_0. ATP:D-fructose-6-phosphate 1-phosphotransferase (EC 2.7.1.11), encoded by kb|g.261705.CDS.188.

D-Glutamine and D-glutamate metabolism
- UDP-MurNAc + ATP + L-Alanine → UDP-N-acetylmuramoyl-L-alanine + H+ + Phosphate + ADP in the cytosol_0. UDP-N-acetylmuramate:L-alanine ligase (ADP-forming) (EC 6.3.2.8), encoded by kb|g.261705.CDS.226.
- UDP-N-acetylmuramoyl-L-alanine + D-Glutamate + ATP → H+ + Phosphate + UDP-N-acetylmuramoyl-L-alanyl-D-glutamate + ADP in the cytosol_0. UDP-N-acetylmuramoyl-L-alanine:D-glutamate ligase(ADP-forming) (EC 6.3.2.9), encoded by kb|g.261705.CDS.223.

Pyruvate metabolism
- H2O + (R)-S-Lactoylglutathione → H+ + GSH + D-Lactate in the cytosol_0. S-(2-Hydroxyacyl)glutathione hydrolase (EC 3.1.2.6), encoded by kb|g.261705.CDS.655.
- 2 H+ + Oxaloacetate + Phosphate ⇌ H2O + CO2 + Phosphoenolpyruvate in the cytosol_0. Orthophosphate:oxaloacetate carboxyl-lyase (phosphorylating) (EC 4.1.1.31), encoded by kb|g.261705.CDS.765.

Glutathione metabolism
- H2O + Cys-Gly ⇌ L-Cysteine + Glycine in the cytosol_0. membrane alanyl aminopeptidase (EC 3.4.13.3), encoded by kb|g.261705.CDS.660 or kb|g.261705.CDS.426.

Carbon fixation in photosynthetic organisms
- Glyceraldehyde3-phosphate + D-fructose-6-phosphate ⇌ D-Erythrose4-phosphate + D-Xylulose5-phosphate in the cytosol_0. D-Fructose 6-phosphate:D-glyceraldehyde-3-phosphate glycolaldehyde (EC 2.2.1.1), encoded by kb|g.261705.CDS.73.

ATP biosynthesis
- 4 H+ [extracellular_0] + Phosphate [cytosol_0] + ADP [cytosol_0] ⇌ ATP [cytosol_0] + 3 H+ [cytosol_0] + H2O [cytosol_0]. ATP synthase (four protons for one ATP) (EC 3.6.3.14), encoded by unknown genes and kb|g.261705.CDS.141 and unknown gene and kb|g.261705.CDS.813 and (kb|g.261705.CDS.814 or kb|g.261705.CDS.143) and kb|g.261705.CDS.142 and unknown gene and kb|g.261705.CDS.812.

sedoheptulose bisphosphate bypass
- Sedoheptulose7-phosphate + ATP ⇌ ADP + Sedoheptulose 1,7-bisphosphate in the cytosol_0. ATP:Sedoheptulose 7-phosphate 1-phosphotransferase (EC 2.7.1.11), encoded by kb|g.261705.CDS.188.

Fatty Acid Degradation
- (S)-3-Hydroxybutyryl-CoA ⇌ Crotonyl-CoA + H2O in the cytosol_0. (S)-3-Hydroxybutanoyl-CoA hydro-lyase (EC 4.2.1.17), encoded by kb|g.261705.CDS.110 or kb|g.261705.CDS.38.
- 2 Acetyl-CoA ⇌ CoA + Acetoacetyl-CoA in the cytosol_0. Acetyl-CoA:acetyl-CoA C-acetyltransferase (EC 2.3.1.16), encoded by kb|g.261705.CDS.350.

Glycerolipid metabolism
- ATP + Glycerol ⇌ Glycerol-3-phosphate + ADP in the cytosol_0. ATP:glycerol 3-phosphotransferase (EC 2.7.1.30), encoded by kb|g.261705.CDS.394.
- H2O + NAD + D-Glyceraldehyde → 2 H+ + NADH + Glycerate in the cytosol_0. D-Glyceraldehyde:NAD+ oxidoreductase (EC 1.2.1.3), encoded by kb|g.261705.CDS.805.

Porphyrin and chlorophyll metabolism
- H+ + ATP + tRNA-Glu + L-Glutamate → AMP + L-Glutamyl-tRNA-Glu + PPi in the cytosol_0. L-Glutamate:tRNA(Glu) ligase (AMP-forming) (EC 6.1.1.24), encoded by kb|g.261705.CDS.485.
- 2 H+ + CoproporphyrinogenIII + O2 ⇌ 2 H2O + 2 CO2 + ProtoporphyrinogenIX in the cytosol_0. Coproporphyrinogen:oxygen oxidoreductase(decarboxylating) (EC 1.3.3.3), encoded by kb|g.261705.CDS.593.

superpathway of histidine, purine, and pyrimidine biosynthesis
- Ubiquinone-8 + S-Dihydroorotate → Ubiquinol-8 + Orotate in the cytosol_0. dihydoorotic acid dehydrogenase (quinone8) (EC 1.3.3.1), encoded by kb|g.261705.CDS.670 and kb|g.261705.CDS.671.

Starch and sucrose metabolism
- ATP + Glucose-1-phosphate ⇌ ADPglucose + PPi in the cytosol_0. ATP:alpha-D-glucose-1-phosphate adenyltransferase (EC 2.7.7.27), encoded by kb|g.261705.CDS.189 and unknown gene.
- Maltose + H2O → 2 D-Glucose in the cytosol_0. alpha-D-Glucoside glucohydrolase (EC 3.2.1.20), encoded by (kb|g.261705.CDS.458 or kb|g.261705.CDS.576) or kb|g.261705.CDS.532.

Phenylalanine metabolism
- L-Phenylalanine + 2-Oxoglutarate ⇌ Phenylpyruvate + L-Glutamate in the cytosol_0. L-Phenylalanine:2-oxoglutarate aminotransferase (EC 2.6.1.58), encoded by kb|g.261705.CDS.50 and unknown gene.

aerobic respiration I (cytochrome c)
- Succinate + Ubiquinone-8 ⇌ Ubiquinol-8 + Fumarate in the cytosol_0. succinate dehydrogenase (irreversible) (EC 1.3.99.1), encoded by (unknown gene and kb|g.261705.CDS.802) or kb|g.261705.CDS.802.

enterobacterial common antigen biosynthesis
- UDP-N-acetylglucosamine + Undecaprenylphosphate ⇌ UMP + Undecaprenyl diphospho N-acetyl-glucosamine in the cytosol_0. UDP-N-acetylglucosamine:undecaprenylphosphate N-acetylglucosamine -1-phosphate transferase (EC 2.7.8.33), encoded by kb|g.261705.CDS.371 or kb|g.261705.CDS.134.

rubber biosynthesis
- Isopentenyldiphosphate + Farnesyldiphosphate → PPi + trans,trans,cis-Geranylgeranyl diphosphate in the cytosol_0. Farnesyl diphosphate:Isopentenyl diphosphate farnesyl transferase (EC 2.5.1.-), encoded by kb|g.261705.CDS.293.

Fructose and mannose metabolism
- D-mannose-6-phosphate ⇌ D-Mannose1-phosphate in the cytosol_0. D-Mannose 6-phosphate 1,6-phosphomutase (EC 5.4.2.8), encoded by kb|g.261705.CDS.241 or kb|g.261705.CDS.755.

Carbon fixation pathways in prokaryotes
- FADH2 + Fumarate → Succinate + FAD in the cytosol_0. Succinate:(acceptor) oxidoreductase (EC 1.3.99.1), encoded by unknown genes and kb|g.261705.CDS.802.

D-Alanine metabolism
- ATP + 2 D-Alanine → H+ + Phosphate + Ala-Ala + ADP in the cytosol_0. D-AlanineD-Alanine ligase (ADP-forming) (EC 6.3.2.4), encoded by kb|g.261705.CDS.478.

Nitrogen metabolism
- 2 H+ + Carbamate ⇌ NH3 + CO2 in the cytosol_0. carbamate hydro-lyase (EC 4.2.1.104), encoded by unknown gene.

aminopropanol phosphate biosynthesis II
- L-2-Amino-acetoacetate + H+ → Aminoacetone + CO2 in the cytosol_0. L-2-amino-3-oxobutanoate decarboxylation (spontaneous), encoded by unknown gene.

Tropane, piperidine and pyridine alkaloid biosynthesis
- 2-Aminoadipate 6-semialdehyde → delta1-Piperideine-6-L-carboxylate + H+ + H2O in the cytosol_0. 2-Aminoadipate 6-semialdehyde (EC 1.4.1.18), encoded by unknown gene.

Lysine degradation
- 2-Oxo-6-aminocaproate → delta1-Piperideine-2-carboxylate + H+ + H2O in the cytosol_0. 6-Amino-2-oxohexanoate cyclation, encoded by unknown gene.